iCBI665 (TrinhLab/ctherm-gem): Transport
Organism: an organism or community that the file does not name
38 reactions and 57 genes.
The model file names no subsystems; reactions are grouped by the subsystem or pathway that their identifiers have in BiGG, VMH, KEGG or MetaCyc, so a group may be only a fragment of its pathway.

- ATP [cytosol_0] + H2O [cytosol_0] + NH3 [extracellular space] -> ADP [cytosol_0] + H plus [cytosol_0] + NH3 [cytosol_0] + Phosphate [cytosol_0]. CustomReaction, encoded by CLO1313_RS07070_CDS_1.
- 2 Reducedferredoxin [cytosol_0] + H plus [cytosol_0] <-> 2 Oxidizedferredoxin [cytosol_0] + H2 [cytosol_0] + H plus [extracellular space]. CustomReaction, encoded by CLO1313_RS07925_CDS_1 and CLO1313_RS11095_CDS_1 and CLO1313_RS12830_CDS_1 and CLO1313_RS12830_CDS_1 and CLO1313_RS02840_CDS_1.
- H2 [cytosol_0] <-> H2 [extracellular space]. hydrogen transport via diffusion extracellular to periplasm, encoded by Unknown.
- L Asparagine [extracellular space] + H plus [extracellular space] <-> L Asparagine [cytosol_0] + H plus [cytosol_0]. TRANS RXNBWI 115637cemaizeexpASN, encoded by CLO1313_RS04075_CDS_1 or CLO1313_RS04085_CDS_1 or CLO1313_RS15005_CDS_1 or CLO1313_RS15010_CDS_1.
- L Aspartate [extracellular space] + H plus [extracellular space] <-> L Aspartate [cytosol_0] + H plus [cytosol_0]. TRANS RXNBWI 115637cemaizeexpL ASPARTATE, encoded by CLO1313_RS04075_CDS_1 or CLO1313_RS04085_CDS_1 or CLO1313_RS15005_CDS_1 or CLO1313_RS15010_CDS_1.
- L Glutamate [extracellular space] + H plus [extracellular space] <-> L Glutamate [cytosol_0] + H plus [cytosol_0]. TRANS RXNBWI 115637cemaizeexpGLT, encoded by CLO1313_RS04080_CDS_1 or CLO1313_RS04085_CDS_1 or CLO1313_RS15005_CDS_1 or CLO1313_RS15010_CDS_1.
- H plus [extracellular space] + L Histidine [extracellular space] <-> H plus [cytosol_0] + L Histidine [cytosol_0]. TRANS RXNBWI 115637cemaizeexpHIS, encoded by CLO1313_RS01085_CDS_1 or CLO1313_RS12635_CDS_1 or CLO1313_RS12645_CDS_1 or CLO1313_RS12630_CDS_1 or CLO1313_RS04085_CDS_1 or CLO1313_RS04285_CDS_1 or CLO1313_RS11790_CDS_1.
- H plus [extracellular space] + L Isoleucine [extracellular space] <-> H plus [cytosol_0] + L Isoleucine [cytosol_0]. TRANS RXNBWI 115637cemaizeexpILE, encoded by CLO1313_RS05445_CDS_1 or CLO1313_RS00405_CDS_1 or CLO1313_RS09255_CDS_1 or CLO1313_RS12640_CDS_1 or CLO1313_RS12635_CDS_1 or CLO1313_RS01535_CDS_1 or CLO1313_RS12645_CDS_1 or CLO1313_RS08535_CDS_1 or CLO1313_RS12630_CDS_1 or CLO1313_RS04085_CDS_1 or CLO1313_RS00620_CDS_1 or CLO1313_RS11900_CDS_1.
- H plus [extracellular space] + L Leucine [extracellular space] <-> H plus [cytosol_0] + L Leucine [cytosol_0]. TRANS RXNBWI 115637cemaizeexpLEU, encoded by CLO1313_RS12645_CDS_1 or CLO1313_RS00410_CDS_1 or CLO1313_RS11910_CDS_1 or CLO1313_RS12525_CDS_1 or CLO1313_RS12635_CDS_1 or CLO1313_RS12630_CDS_1.
- H plus [extracellular space] + L Phenylalanine [extracellular space] <-> H plus [cytosol_0] + L Phenylalanine [cytosol_0]. TRANS RXNBWI 115637cemaizeexpPHE, encoded by CLO1313_RS11790_CDS_1.
- H plus [extracellular space] + L Serine [extracellular space] <-> H plus [cytosol_0] + L Serine [cytosol_0]. TRANS RXNBWI 115637cemaizeexpSER, encoded by Unknown.
- H plus [extracellular space] + L Threonine [extracellular space] <-> H plus [cytosol_0] + L Threonine [cytosol_0]. TRANS RXNBWI 115637cemaizeexpTHR, encoded by CLO1313_RS12645_CDS_1 or CLO1313_RS00410_CDS_1 or CLO1313_RS11910_CDS_1 or CLO1313_RS12635_CDS_1 or CLO1313_RS12630_CDS_1 or CLO1313_RS09745_CDS_1.
- H plus [extracellular space] + L Tryptophan [extracellular space] <-> H plus [cytosol_0] + L Tryptophan [cytosol_0]. TRANS RXNBWI 115637cemaizeexpTRP, encoded by Unknown.
- H plus [extracellular space] + L Tyrosine [extracellular space] <-> H plus [cytosol_0] + L Tyrosine [cytosol_0]. TRANS RXNBWI 115637cemaizeexpTYR, encoded by Unknown.
- H plus [extracellular space] + L Valine [extracellular space] <-> H plus [cytosol_0] + L Valine [cytosol_0]. TRANS RXNBWI 115637cemaizeexpVAL, encoded by CLO1313_RS12645_CDS_1 or CLO1313_RS00410_CDS_1 or CLO1313_RS11910_CDS_1 or CLO1313_RS12635_CDS_1 or CLO1313_RS12630_CDS_1.
- Formate [extracellular space] + H plus [extracellular space] <-> Formate [cytosol_0] + H plus [cytosol_0]. formate transport in via proton symport, encoded by Unknown.
- H plus [extracellular space] + L Malate [extracellular space] <-> H plus [cytosol_0] + L Malate [cytosol_0]. Maltose permease MAL31, encoded by Unknown.
- Fumarate [extracellular space] + H plus [extracellular space] <-> Fumarate [cytosol_0] + H plus [cytosol_0]. Transport of dicarboxylates extracellular, encoded by Unknown.
- H plus [extracellular space] + PAN [extracellular space] <-> H plus [cytosol_0] + PAN [cytosol_0]. Pantothenate reversible transport via proton symport, encoded by Unknown.
- PAN [extracellular space] <-> PAN [cytosol_0]. CustomReaction, encoded by Unknown.
- H2O [extracellular space] <-> H2O [cytosol_0]. TRANS RXNBWI 115401cemaizeexpOH, encoded by Unknown.
- ATP [cytosol_0] + CELB [extracellular space] + H2O [cytosol_0] -> ADP [cytosol_0] + CELB [cytosol_0] + H plus [cytosol_0] + Phosphate [cytosol_0]. CustomReaction, encoded by CLO1313_RS06085_CDS_1 or CLO1313_RS14155_CDS_1 or CLO1313_RS12970_CDS_1 or CLO1313_RS00400_CDS_1 or CLO1313_RS09245_CDS_1.
- ATP [cytosol_0] + Cellotriose [extracellular space] + H2O [cytosol_0] -> ADP [cytosol_0] + Cellotriose [cytosol_0] + H plus [cytosol_0] + Phosphate [cytosol_0]. CustomReaction, encoded by CLO1313_RS06085_CDS_1 or CLO1313_RS09245_CDS_1 or CLO1313_RS00400_CDS_1 or CLO1313_RS14155_CDS_1 or CLO1313_RS06075_CDS_1.
- ATP [cytosol_0] + Cellotetraose [extracellular space] + H2O [cytosol_0] -> ADP [cytosol_0] + Cellotetraose [cytosol_0] + H plus [cytosol_0] + Phosphate [cytosol_0]. CustomReaction, encoded by CLO1313_RS06085_CDS_1 or CLO1313_RS00400_CDS_1 or CLO1313_RS14155_CDS_1 or CLO1313_RS06075_CDS_1.
- ATP [cytosol_0] + Cellopentaose [extracellular space] + H2O [cytosol_0] -> ADP [cytosol_0] + Cellopentaose [cytosol_0] + H plus [cytosol_0] + Phosphate [cytosol_0]. CustomReaction, encoded by CLO1313_RS06085_CDS_1 or CLO1313_RS00400_CDS_1 or CLO1313_RS14155_CDS_1 or CLO1313_RS06075_CDS_1.
- ATP [cytosol_0] + Cellohexaose [extracellular space] + H2O [cytosol_0] -> ADP [cytosol_0] + Cellohexaose [cytosol_0] + H plus [cytosol_0] + Phosphate [cytosol_0]. CustomReaction, encoded by CLO1313_RS06085_CDS_1 or CLO1313_RS00400_CDS_1 or CLO1313_RS14155_CDS_1 or CLO1313_RS06075_CDS_1.
- ATP [cytosol_0] + H2O [cytosol_0] + Urea [extracellular space] -> ADP [cytosol_0] + H plus [cytosol_0] + Phosphate [cytosol_0] + Urea [cytosol_0]. Urea ABC transport, encoded by CLO1313_RS12640_CDS_1 and CLO1313_RS12635_CDS_1 and CLO1313_RS12650_CDS_1 and CLO1313_RS12645_CDS_1 and CLO1313_RS12630_CDS_1.
- ATP [cytosol_0] + H2O [cytosol_0] + Mg [extracellular space] -> ADP [cytosol_0] + H plus [cytosol_0] + Mg [cytosol_0] + Phosphate [cytosol_0]. Mg2 plus importing ATPase (EC 3.6.3.2), encoded by CLO1313_RS11780_CDS_1 or CLO1313_RS14675_CDS_1 or CLO1313_RS13085_CDS_1 or CLO1313_RS01980_CDS_1 or CLO1313_RS13255_CDS_1.
- ATP [cytosol_0] + H2O [cytosol_0] + K plus [extracellular space] -> ADP [cytosol_0] + H plus [cytosol_0] + K plus [cytosol_0] + Phosphate [cytosol_0]. K plus importing ATPase (EC 3.6.3.10, 3.6.3.12), encoded by Unknown.
- ATP [cytosol_0] + H2O [cytosol_0] + Sulfate [extracellular space] -> ADP [cytosol_0] + H plus [cytosol_0] + Phosphate [cytosol_0] + Sulfate [cytosol_0]. sulfate transporting ATPase (EC 3.6.3.25), encoded by CLO1313_RS07445_CDS_1 or CLO1313_RS11865_CDS_1 or CLO1313_RS11855_CDS_1 or CLO1313_RS00605_CDS_1 or CLO1313_RS00610_CDS_1 or CLO1313_RS00615_CDS_1 or CLO1313_RS00620_CDS_1.
- ATP [cytosol_0] + H2O [cytosol_0] + Phosphate [extracellular space] -> ADP [cytosol_0] + H plus [cytosol_0] + 2 Phosphate [cytosol_0]. phosphate transporting ATPase (EC 3.6.3.27), encoded by CLO1313_RS02830_CDS_1.
- ATP [cytosol_0] + fe3 [extracellular space] + H2O [cytosol_0] -> ADP [cytosol_0] + fe3 [cytosol_0] + H plus [cytosol_0] + Phosphate [cytosol_0]. ATP phosphohydrolase ferric ion transporting (EC 3.6.3.30), encoded by CLO1313_RS12285_CDS_1 or CLO1313_RS09695_CDS_1 or CLO1313_RS01915_CDS_1 or CLO1313_RS02615_CDS_1 or CLO1313_RS08535_CDS_1 or CLO1313_RS08530_CDS_1 or CLO1313_RS00620_CDS_1 or CLO1313_RS12525_CDS_1 or CLO1313_RS08540_CDS_1 or CLO1313_RS04285_CDS_1 or CLO1313_RS02415_CDS_1 or CLO1313_RS00440_CDS_1 or CLO1313_RS01980_CDS_1.
- H2S [cytosol_0] <-> H2S [extracellular space]. h2s transport periplasm, encoded by Unknown.
- (S,S)-2,3-Butanediol [cytosol_0] <-> (S,S)-2,3-Butanediol [extracellular space]. CustomReaction, encoded by Unknown.
- BDOH [cytosol_0] <-> BDOH [extracellular space]. R butanediol transport, encoded by Unknown.
- 5 Oxoproline [cytosol_0] <-> 5 Oxoproline [extracellular space]. CustomReaction, encoded by Unknown.
- Phosphate [extracellular space] -> Phosphate [cytosol_0]. phosphate transport via diffusion extracellular to periplasm, encoded by CLO1313_RS02825_CDS_1.
- ATP + H2O -> ADP + H plus + Phosphate in the cytosol_0. ATP phosphohydrolase, encoded by Unknown.